# 2-Oxocarboxylic acid metabolism - Streptomyces cyaneochromogenes
KEGG pathway scya01210
Organism: Streptomyces cyaneochromogenes (Prokaryotes > Bacteria > Actinomycetota > Streptomyces)
The steps and any description are KEGG's general ones. This genome's genes are matched to them by orthology.
Class: Pathway map

[Valine/isoleucine biosynthesis, pyruvate => valine / 2-oxobutanoate => isoleucine (module M00019, complete in this genome)]
1. Pyruvate => (S)-2-Acetolactate. (S)-2-Acetolactate + CO2 <=> 2 Pyruvate (R00226, EC 2.2.1.6). Catalysed by acetolactate synthase I/II/III large subunit: EJ357_16725, EJ357_32455; acetolactate synthase I/III small subunit: ilvN (EJ357_32460).
2. (S)-2-Acetolactate <=> 3-Hydroxy-3-methyl-2-oxobutanoic acid (R05071, EC 1.1.1.86). Catalysed by ketol-acid reductoisomerase: ilvC (EJ357_32465).
3. 3-Hydroxy-3-methyl-2-oxobutanoic acid => (R)-2,3-Dihydroxy-3-methylbutanoate. (R)-2,3-Dihydroxy-3-methylbutanoate + NADP+ <=> 3-Hydroxy-3-methyl-2-oxobutanoic acid + NADPH + H+ (R04440, EC 1.1.1.86). Catalysed by ketol-acid reductoisomerase: ilvC.
- Alternative to steps 2-3: (S)-2-Acetolactate => (R)-2,3-Dihydroxy-3-methylbutanoate. (R)-2,3-Dihydroxy-3-methylbutanoate + NADP+ <=> (S)-2-Acetolactate + NADPH + H+ (R04439, EC 1.1.1.86). Catalysed by ketol-acid reductoisomerase: ilvC.
4. (R)-2,3-Dihydroxy-3-methylbutanoate => 3-Methyl-2-oxobutanoic acid. (R)-2,3-Dihydroxy-3-methylbutanoate <=> 3-Methyl-2-oxobutanoic acid + H2O (R04441, EC 4.2.1.9). Catalysed by dihydroxy-acid dehydratase: EJ357_26345.
5. 3-Methyl-2-oxobutanoic acid <=> L-Valine. L-Valine + 2-Oxoglutarate <=> 3-Methyl-2-oxobutanoic acid + L-Glutamate (R01214, EC 2.6.1.42). Catalysed by branched-chain amino acid aminotransferase: EJ357_08530, EJ357_32545.
6. New starting compound: 2-Oxobutanoate => (S)-2-Aceto-2-hydroxybutanoate. Pyruvate + 2-Oxobutanoate <=> (S)-2-Aceto-2-hydroxybutanoate + CO2 (R08648, EC 2.2.1.6). Catalysed by acetolactate synthase I/II/III large subunit: EJ357_16725, EJ357_32455; acetolactate synthase I/III small subunit: ilvN.
7. (S)-2-Aceto-2-hydroxybutanoate <=> (R)-3-Hydroxy-3-methyl-2-oxopentanoate (R05069, EC 1.1.1.86). Catalysed by ketol-acid reductoisomerase: ilvC.
8. (R)-3-Hydroxy-3-methyl-2-oxopentanoate => (R)-2,3-Dihydroxy-3-methylpentanoate. (R)-2,3-Dihydroxy-3-methylpentanoate + NADP+ <=> (R)-3-Hydroxy-3-methyl-2-oxopentanoate + NADPH + H+ (R05068, EC 1.1.1.86). Catalysed by ketol-acid reductoisomerase: ilvC.
9. (R)-2,3-Dihydroxy-3-methylpentanoate => (S)-3-Methyl-2-oxopentanoic acid. (R)-2,3-Dihydroxy-3-methylpentanoate <=> (S)-3-Methyl-2-oxopentanoic acid + H2O (R05070, EC 4.2.1.9). Catalysed by dihydroxy-acid dehydratase: EJ357_26345.
10. (S)-3-Methyl-2-oxopentanoic acid <=> L-Isoleucine. L-Isoleucine + 2-Oxoglutarate <=> (S)-3-Methyl-2-oxopentanoic acid + L-Glutamate (R02199, EC 2.6.1.42). Catalysed by branched-chain amino acid aminotransferase: EJ357_08530, EJ357_32545.

[Citrate cycle, first carbon oxidation, oxaloacetate => 2-oxoglutarate (module M00010, complete in this genome)]
1. Oxaloacetate + Acetyl-CoA => Citrate. Citrate + CoA <=> Acetyl-CoA + H2O + Oxaloacetate (R00351, EC 2.3.3.1). Catalysed by citrate synthase: EJ357_16515, EJ357_20205, EJ357_34350, EJ357_34355.
2. Citrate => Isocitrate. Citrate <=> cis-Aconitate + H2O (R01325, EC 4.2.1.3). Catalysed by aconitate hydratase A / 2-methylisocitrate dehydratase: acnA (EJ357_35510). Then: Isocitrate <=> cis-Aconitate + H2O (R01900, EC 4.2.1.3). Catalysed by aconitate hydratase A / 2-methylisocitrate dehydratase: acnA. Alternatively: Citrate <=> Isocitrate (R01324, EC 4.2.1.3). Catalysed by aconitate hydratase A / 2-methylisocitrate dehydratase: acnA.
3. Isocitrate => 2-Oxoglutarate. Isocitrate + NADP+ <=> Oxalosuccinate + NADPH + H+ (R01899, EC 1.1.1.42). Catalysed by isocitrate dehydrogenase: EJ357_05040. Then: Oxalosuccinate <=> 2-Oxoglutarate + CO2 (R00268, EC 1.1.1.42). Catalysed by isocitrate dehydrogenase: EJ357_05040. Alternatively: Isocitrate + NADP+ <=> 2-Oxoglutarate + CO2 + NADPH + H+ (R00267, EC 1.1.1.42). Catalysed by isocitrate dehydrogenase: EJ357_05040.

[Ornithine biosynthesis, glutamate => ornithine (module M00028, complete in this genome)]
1. L-Glutamate => N-Acetyl-L-glutamate. Acetyl-CoA + L-Glutamate <=> CoA + N-Acetyl-L-glutamate (R00259, EC 2.3.1.1). Catalysed by amino-acid N-acetyltransferase: EJ357_26205; glutamate N-acetyltransferase / amino-acid N-acetyltransferase: argJ (EJ357_08750); N-acetylglutamate synthase: EJ357_30300.
2. N-Acetyl-L-glutamate => N-Acetyl-L-glutamate 5-phosphate. ATP + N-Acetyl-L-glutamate <=> ADP + N-Acetyl-L-glutamate 5-phosphate (R02649, EC 2.7.2.8). Catalysed by acetylglutamate kinase: argB (EJ357_08745).
3. N-Acetyl-L-glutamate 5-phosphate => N-Acetyl-L-glutamate 5-semialdehyde. N-Acetyl-L-glutamate 5-semialdehyde + Orthophosphate + NADP+ <=> N-Acetyl-L-glutamate 5-phosphate + NADPH + H+ (R03443, EC 1.2.1.38). Catalysed by N-acetyl-gamma-glutamyl-phosphate reductase: EJ357_08755.
4. N-Acetyl-L-glutamate 5-semialdehyde => N-Acetylornithine. N-Acetylornithine + 2-Oxoglutarate <=> N-Acetyl-L-glutamate 5-semialdehyde + L-Glutamate (R02283, EC 2.6.1.11). Catalysed by acetylornithine/N-succinyldiaminopimelate aminotransferase: EJ357_08740.
5. N-Acetylornithine => L-Ornithine. N-Acetylornithine + H2O <=> Acetate + L-Ornithine (R00669, EC 3.5.1.16). Catalysed by acetylornithine deacetylase: EJ357_26660. Alternatively: N-Acetylornithine + L-Glutamate <=> L-Ornithine + N-Acetyl-L-glutamate (R02282, EC 2.3.1.35). Catalysed by glutamate N-acetyltransferase / amino-acid N-acetyltransferase: argJ.

[Leucine biosynthesis, 2-oxoisovalerate => 2-oxoisocaproate (module M00432, complete in this genome)]
1. 3-Methyl-2-oxobutanoic acid + Acetyl-CoA => alpha-Isopropylmalate. alpha-Isopropylmalate + CoA <=> Acetyl-CoA + 3-Methyl-2-oxobutanoic acid + H2O (R01213, EC 2.3.3.13). Catalysed by 2-isopropylmalate synthase: leuA (EJ357_15145), EJ357_32600.
2. alpha-Isopropylmalate => (2R,3S)-3-Isopropylmalate. alpha-Isopropylmalate <=> 2-Isopropylmaleate + H2O (R03968, EC 4.2.1.33). Catalysed by 3-isopropylmalate/(R)-2-methylmalate dehydratase large subunit: leuC (EJ357_32795); 3-isopropylmalate/(R)-2-methylmalate dehydratase small subunit: leuD (EJ357_32800). Then: (2R,3S)-3-Isopropylmalate <=> 2-Isopropylmaleate + H2O (R04001, EC 4.2.1.33). Catalysed by 3-isopropylmalate/(R)-2-methylmalate dehydratase large subunit: leuC; 3-isopropylmalate/(R)-2-methylmalate dehydratase small subunit: leuD.
3. (2R,3S)-3-Isopropylmalate => 4-Methyl-2-oxopentanoate. (2R,3S)-3-Isopropylmalate + NAD+ <=> (2S)-2-Isopropyl-3-oxosuccinate + NADH + H+ (R04426, EC 1.1.1.85). Catalysed by 3-isopropylmalate dehydrogenase: EJ357_32540. Then: 4-Methyl-2-oxopentanoate + CO2 <=> (2S)-2-Isopropyl-3-oxosuccinate (R01652). Non-enzymatic.

[Ectoine biosynthesis, aspartate => ectoine (module M00033, complete in this genome)]
1. L-Aspartate => 4-Phospho-L-aspartate. ATP + L-Aspartate <=> ADP + 4-Phospho-L-aspartate (R00480, EC 2.7.2.4). Catalysed by aspartate kinase: EJ357_25520.
2. 4-Phospho-L-aspartate => L-Aspartate 4-semialdehyde. L-Aspartate 4-semialdehyde + Orthophosphate + NADP+ <=> 4-Phospho-L-aspartate + NADPH + H+ (R02291, EC 1.2.1.11). Catalysed by aspartate-semialdehyde dehydrogenase: EJ357_15945, EJ357_25525.
3. L-Aspartate 4-semialdehyde => L-2,4-Diaminobutanoate. L-Glutamate + L-Aspartate 4-semialdehyde <=> 2-Oxoglutarate + L-2,4-Diaminobutanoate (R06977, EC 2.6.1.76). Catalysed by diaminobutyrate-2-oxoglutarate transaminase: ectB (EJ357_10695), EJ357_34185.
4. L-2,4-Diaminobutanoate => N(gamma)-Acetyldiaminobutyrate. L-2,4-Diaminobutanoate + Acetyl-CoA <=> N(gamma)-Acetyldiaminobutyrate + CoA (R06978, EC 2.3.1.178). Catalysed by L-2,4-diaminobutyric acid acetyltransferase: ectA (EJ357_10690).
5. N(gamma)-Acetyldiaminobutyrate => Ectoine. N(gamma)-Acetyldiaminobutyrate <=> H2O + Ectoine (R06979, EC 4.2.1.108). Catalysed by L-ectoine synthase: EJ357_10700.

[Isoleucine biosynthesis, pyruvate => 2-oxobutanoate (module M00535, partly present)]
1. Pyruvate => (R)-2-Methylmalate. Reaction R07399. No gene is listed for this step.
2. (R)-2-Methylmalate => 2-Methylmaleate. (R)-2-Methylmalate <=> 2-Methylmaleate + H2O (R03896, EC 4.2.1.35). Catalysed by 3-isopropylmalate/(R)-2-methylmalate dehydratase large subunit: leuC; 3-isopropylmalate/(R)-2-methylmalate dehydratase small subunit: leuD.
3. 2-Methylmaleate => D-erythro-3-Methylmalate. 2-Methylmaleate + H2O <=> D-erythro-3-Methylmalate (R03898, EC 4.2.1.35). Catalysed by 3-isopropylmalate/(R)-2-methylmalate dehydratase large subunit: leuC; 3-isopropylmalate/(R)-2-methylmalate dehydratase small subunit: leuD.
4. D-erythro-3-Methylmalate => 2-Oxobutanoate. 2-Oxobutanoate + CO2 + NADH + H+ <=> D-erythro-3-Methylmalate + NAD+ (R00994, EC 1.1.1.85). Catalysed by 3-isopropylmalate dehydrogenase: EJ357_32540.

[Further reactions]
- 2-Oxoglutarate <=> L-Glutamate. L-Alanine + 2-Oxoglutarate <=> Pyruvate + L-Glutamate (R00258, EC 2.6.1.2). Catalysed by alanine-synthesizing transaminase: EJ357_29450, EJ357_37595.
- Links 2-Oxoglutarate + L-Phenylalanine and L-Glutamate + Phenylpyruvate. L-Phenylalanine + 2-Oxoglutarate <=> Phenylpyruvate + L-Glutamate (R00694, EC 2.6.1.1). Catalysed by aspartate aminotransferase: EJ357_27525.
- Links 2-Oxoglutarate + L-Tyrosine and L-Glutamate + 3-(4-Hydroxyphenyl)pyruvate. L-Tyrosine + 2-Oxoglutarate <=> 3-(4-Hydroxyphenyl)pyruvate + L-Glutamate (R00734, EC 2.6.1.1). Catalysed by aspartate aminotransferase: EJ357_27525.
- 2-Oxoglutarate => Succinyl-CoA. 2 Reduced ferredoxin + Succinyl-CoA + CO2 + 2 H+ <=> 2 Oxidized ferredoxin + 2-Oxoglutarate + CoA (R01197, EC 1.2.7.11, 1.2.7.3). Catalysed by 2-oxoglutarate/2-oxoacid ferredoxin oxidoreductase subunit alpha: EJ357_27340; 2-oxoglutarate/2-oxoacid ferredoxin oxidoreductase subunit beta: EJ357_27335.
- 2-Oxoglutarate => Succinyl-CoA. 2-Oxoglutarate + CoA + NAD+ <=> Succinyl-CoA + CO2 + NADH + H+ (R08549, EC 1.2.1.105). Catalysed by dihydrolipoyl dehydrogenase: lpdA (EJ357_12825), lpdA (EJ357_39495), lpdA (EJ357_41585); multifunctional 2-oxoglutarate metabolism enzyme: EJ357_31235.
- 2-Oxoadipate => Glutaryl-CoA. 2-Oxoadipate + CoA + NAD+ <=> Glutaryl-CoA + CO2 + NADH + H+ (R01933, EC 1.2.1.-). Catalysed by dihydrolipoyl dehydrogenase: lpdA.
- 2-Oxoadipate <=> L-2-Aminoadipate. L-2-Aminoadipate + 2-Oxoglutarate <=> 2-Oxoadipate + L-Glutamate (R01939, EC 2.6.1.39). Catalysed by 2-aminoadipate transaminase: EJ357_26545.
- Pyruvate => Acetyl-CoA. Pyruvate + CoA + NAD+ <=> Acetyl-CoA + CO2 + NADH + H+ (R00209, EC 1.2.1.104). Catalysed by pyruvate dehydrogenase E1 component subunit alpha: pdhA (EJ357_43395); pyruvate dehydrogenase E1 component subunit beta: EJ357_43400; pyruvate dehydrogenase E1 component: aceE (EJ357_12840), aceE (EJ357_13915); dihydrolipoyl dehydrogenase: lpdA; pyruvate dehydrogenase E2 component (dihydrolipoyllysine-residue acetyltransferase): sucB (EJ357_12830), EJ357_43405.
- Pyruvate => Acetyl-CoA. 2 Reduced ferredoxin + Acetyl-CoA + CO2 + 2 H+ <=> 2 Oxidized ferredoxin + Pyruvate + CoA (R01196, EC 1.2.7.1, 1.2.7.11). Catalysed by pyruvate ferredoxin oxidoreductase alpha subunit: porA (EJ357_43640); pyruvate ferredoxin oxidoreductase beta subunit: EJ357_43635; pyruvate ferredoxin oxidoreductase gamma subunit: EJ357_43645; 2-oxoglutarate/2-oxoacid ferredoxin oxidoreductase subunit alpha: EJ357_27340; 2-oxoglutarate/2-oxoacid ferredoxin oxidoreductase subunit beta: EJ357_27335.
- 3-Methyl-2-oxobutanoic acid => 2-Methylpropanoyl-CoA. 3-Methyl-2-oxobutanoic acid + CoA + NAD+ <=> 2-Methylpropanoyl-CoA + CO2 + NADH + H+ (R01210, EC 1.2.1.25). Catalysed by 2-oxoisovalerate dehydrogenase E1 component subunit alpha: pdhA (EJ357_23540), pdhA (EJ357_23615); 2-oxoisovalerate dehydrogenase E1 component subunit beta: EJ357_23545, EJ357_23620; dihydrolipoyl dehydrogenase: lpdA; 2-oxoisovalerate dehydrogenase E2 component (dihydrolipoyl transacylase): EJ357_23550, EJ357_23625; 2-oxoisovalerate dehydrogenase E1 component: EJ357_40950.
- 2-Oxobutanoate => Propanoyl-CoA. 2 Oxidized ferredoxin + 2-Oxobutanoate + CoA <=> 2 Reduced ferredoxin + Propanoyl-CoA + CO2 + 2 H+ (R01199, EC 1.2.7.1). Catalysed by pyruvate ferredoxin oxidoreductase alpha subunit: porA; pyruvate ferredoxin oxidoreductase beta subunit: EJ357_43635; pyruvate ferredoxin oxidoreductase gamma subunit: EJ357_43645.
- 2-Oxobutanoate <=> (S)-2-Aminobutanoate. (S)-2-Aminobutanoate + 2-Oxoglutarate <=> 2-Oxobutanoate + L-Glutamate (R10991, EC 2.6.1.42). Catalysed by branched-chain amino acid aminotransferase: EJ357_08530, EJ357_32545.
- (S)-3-Methyl-2-oxopentanoic acid => (S)-2-Methylbutanoyl-CoA. (S)-3-Methyl-2-oxopentanoic acid + CoA + NAD+ <=> (S)-2-Methylbutanoyl-CoA + CO2 + NADH + H+ (R03171, EC 1.2.1.25). Catalysed by 2-oxoisovalerate dehydrogenase E1 component subunit alpha: pdhA; 2-oxoisovalerate dehydrogenase E1 component subunit beta: EJ357_23545, EJ357_23620; dihydrolipoyl dehydrogenase: lpdA; 2-oxoisovalerate dehydrogenase E2 component (dihydrolipoyl transacylase): EJ357_23550, EJ357_23625; 2-oxoisovalerate dehydrogenase E1 component: EJ357_40950.
- Oxaloacetate <=> L-Aspartate. L-Aspartate + 2-Oxoglutarate <=> Oxaloacetate + L-Glutamate (R00355, EC 2.6.1.1). Catalysed by aspartate aminotransferase: EJ357_27525.
- alpha-Isopropylmalate => (2R,3S)-3-Isopropylmalate. (2R,3S)-3-Isopropylmalate <=> alpha-Isopropylmalate (R10170, EC 4.2.1.33). Catalysed by 3-isopropylmalate/(R)-2-methylmalate dehydratase large subunit: leuC; 3-isopropylmalate/(R)-2-methylmalate dehydratase small subunit: leuD.
- (2R,3S)-3-Isopropylmalate => 4-Methyl-2-oxopentanoate. (2R,3S)-3-Isopropylmalate + NAD+ <=> 4-Methyl-2-oxopentanoate + CO2 + NADH + H+ (R10052, EC 1.1.1.85). Catalysed by 3-isopropylmalate dehydrogenase: EJ357_32540.
- 4-Methyl-2-oxopentanoate <=> L-Leucine. L-Leucine + 2-Oxoglutarate <=> 4-Methyl-2-oxopentanoate + L-Glutamate (R01090, EC 2.6.1.42). Catalysed by branched-chain amino acid aminotransferase: EJ357_08530, EJ357_32545.
- 4-Methyl-2-oxopentanoate => 3-Methylbutanoyl-CoA. 4-Methyl-2-oxopentanoate + CoA + NAD+ <=> 3-Methylbutanoyl-CoA + CO2 + NADH + H+ (R01651, EC 1.2.1.25). Catalysed by 2-oxoisovalerate dehydrogenase E1 component subunit alpha: pdhA; 2-oxoisovalerate dehydrogenase E1 component subunit beta: EJ357_23545, EJ357_23620; dihydrolipoyl dehydrogenase: lpdA; 2-oxoisovalerate dehydrogenase E2 component (dihydrolipoyl transacylase): EJ357_23550, EJ357_23625; 2-oxoisovalerate dehydrogenase E1 component: EJ357_40950.
- L-Alanine <=> Pyruvate. L-Alanine + Glyoxylate <=> Pyruvate + Glycine (R00369, EC 2.6.1.-). Catalysed by 2-aminoadipate transaminase: EJ357_26545.
- 2-(2'-Methylthio)ethylmalic acid <=> 3-(2'-Methylthio)ethylmalic acid (R08620, EC 4.2.1.170). Catalysed by 3-isopropylmalate/(R)-2-methylmalate dehydratase large subunit: leuC.
- Links 2-Oxo-5-methylthiopentanoic acid and Homomethionine. 2-Oxo-5-methylthiopentanoic acid + L-Amino acid <=> Homomethionine + 2-Oxo acid (R08622, EC 2.6.1.-). Catalysed by branched-chain amino acid aminotransferase: EJ357_08530, EJ357_32545.
- 2-(3'-Methylthio)propylmalic acid <=> 3-(3'-Methylthio)propylmalic acid (R08624, EC 4.2.1.170). Catalysed by 3-isopropylmalate/(R)-2-methylmalate dehydratase large subunit: leuC.
- Links 2-Oxo-6-methylthiohexanoic acid and Dihomomethionine. 2-Oxo-6-methylthiohexanoic acid + L-Amino acid <=> Dihomomethionine + 2-Oxo acid (R08626, EC 2.6.1.-). Catalysed by branched-chain amino acid aminotransferase: EJ357_08530, EJ357_32545.
- 2-(4'-Methylthio)butylmalic acid <=> 3-(4'-Methylthio)butylmalic acid (R08628, EC 4.2.1.170). Catalysed by 3-isopropylmalate/(R)-2-methylmalate dehydratase large subunit: leuC.
- 2-(5'-Methylthio)pentylmalic acid <=> 3-(5'-Methylthio)pentylmalic acid (R08634, EC 4.2.1.170). Catalysed by 3-isopropylmalate/(R)-2-methylmalate dehydratase large subunit: leuC.
- 2-(6'-Methylthio)hexylmalic acid <=> 3-(6'-Methylthio)hexylmalic acid (R08641, EC 4.2.1.170). Catalysed by 3-isopropylmalate/(R)-2-methylmalate dehydratase large subunit: leuC.
- 2-(7'-Methylthio)heptylmalic acid <=> 3-(7'-Methylthio)heptylmalic acid (R08645, EC 4.2.1.170). Catalysed by 3-isopropylmalate/(R)-2-methylmalate dehydratase large subunit: leuC.

[Modules complete in this genome]
- Valine/isoleucine biosynthesis, pyruvate => valine / 2-oxobutanoate => isoleucine (M00019)
- Ornithine biosynthesis, glutamate => ornithine (M00028)
- Ectoine biosynthesis, aspartate => ectoine (M00033)
- Citrate cycle, first carbon oxidation, oxaloacetate => 2-oxoglutarate (M00010)
- Citrate cycle, second carbon oxidation, 2-oxoglutarate => oxaloacetate (M00011)
- Leucine biosynthesis, 2-oxoisovalerate => 2-oxoisocaproate (M00432)
- Pyruvate oxidation, pyruvate => acetyl-CoA (M00307)
